Transport, Inner Membrane in an organism or community that the file does not name
Subsystem of NP_bin_63_pep (JianfengLiu1/Biohydrogen_GEMs_iMeta), a genome-scale metabolic model of an organism or community that the file does not name. It holds 9 reactions and 3 genes.
The model file names no subsystems; reactions are grouped by the subsystem or pathway that their identifiers have in BiGG, VMH, KEGG or MetaCyc, so a group may be only a fragment of its pathway.

1. D-alanyl-D-alanine (DalaDala) transport via ABC system (periplasm) (ALAALAabcpp)
   D-Alanyl-D-alanine [periplasm] + ATP [cytosol] + H2O [cytosol] -> ADP [cytosol] + D-Alanyl-D-alanine [cytosol] + H+ [cytosol] + Phosphate [cytosol]
   MetaNetX MNXR95677

2. Calcium transport via ABC system (periplasm) (CA2abcpp), EC 3.6.3.8
   ATP [cytosol] + Calcium [periplasm] + H2O [cytosol] -> ADP [cytosol] + Calcium [cytosol] + H+ [cytosol] + Phosphate [cytosol]
   Genes: NP_bin_63_GM000227
   Rhea 18105, 18106; MetaNetX MNXR96434

3. CO2 transporter via diffusion (periplasm) (CO2tpp)
   CO2 [periplasm] <-> CO2 [cytosol]
   Genes: none (spontaneous)
   MetaNetX MNXR96810

4. Co transport via diffusion (periplasm to cytosol) (Cotpp)
   Carbon monoxide [periplasm] <-> Carbon monoxide [cytosol]
   Genes: none (spontaneous)
   MetaNetX MNXR96863

5. Iron (II) transport via ABC system (GTP) (periplasm) (FE2Gabcpp)
   Fe2+ [periplasm] + GTP [cytosol] + H2O [cytosol] -> Fe2+ [cytosol] + GDP [cytosol] + H+ [cytosol] + Phosphate [cytosol]
   Genes: NP_bin_63_GM001162
   MetaNetX MNXR99502

6. Iron (III) transport via ABC system (GTP) (periplasm) (FE3Gabcpp)
   Iron (Fe3+) [periplasm] + GTP [cytosol] + H2O [cytosol] -> Iron (Fe3+) [cytosol] + GDP [cytosol] + H+ [cytosol] + Phosphate [cytosol]
   Genes: NP_bin_63_GM001162
   MetaNetX MNXR99513

7. H2O transport via diffusion (periplasm) (H2Otpp)
   H2O [periplasm] <-> H2O [cytosol]
   Genes: none (spontaneous)
   Rhea 29667, 29668; MetaNetX MNXR98641

8. Hydrogen transport diffusion (periplasm) (H2tpp)
   Hydrogen [periplasm] <-> Hydrogen [cytosol]
   Genes: NP_bin_63_GM000988 (can also be spontaneous)
   MetaNetX MNXR100495

9. Methanol reversible transport via diffusion (periplasm) (MEOHtrpp)
   Methanol [periplasm] <-> Methanol [cytosol]
   Genes: none (spontaneous)
   Rhea 34871, 34872; MetaNetX MNXR101464

Genes: NP_bin_63_GM000227, NP_bin_63_GM001162, NP_bin_63_GM000988